SRR9206206.asm1 (Gibbons-Lab/2021_microbiome_course_data): ATP-driven transport
Organism: an organism or community that the file does not name
10 reactions and 7 genes.
The model file names no subsystems; reactions are grouped by the subsystem or pathway that their identifiers have in BiGG, VMH, KEGG or MetaCyc, so a group may be only a fragment of its pathway.

reaction | equation | compartment | EC | gene rule | PMID
ARGabc: L-arginine transport via ABC system | L-Arginine [extracellular space] + ATP [cytosol] + H2O [cytosol] -> ADP [cytosol] + L-Arginine [cytosol] + H+ [cytosol] + Phosphate [cytosol] | several | 3.6.3.21 | k141_1649_319 or k141_1649_337 or k141_417_6 or k141_954_14 | -
ASNabc: L-asparagine transport via ABC system | L-Asparagine [extracellular space] + ATP [cytosol] + H2O [cytosol] -> ADP [cytosol] + L-Asparagine [cytosol] + H+ [cytosol] + Phosphate [cytosol] | several | - | k141_1649_337 or k141_417_6 or k141_954_14 | -
GLYabc: Glycine transport via ABC system | ATP [cytosol] + Glycine [extracellular space] + H2O [cytosol] -> ADP [cytosol] + Glycine [cytosol] + H+ [cytosol] + Phosphate [cytosol] | several | - | k141_1649_337 or k141_417_6 or k141_954_14 | -
LYSabc: L-lysine transport via ABC system | ATP [cytosol] + H2O [cytosol] + L-Lysine [extracellular space] -> ADP [cytosol] + H+ [cytosol] + L-Lysine [cytosol] + Phosphate [cytosol] | several | 3.6.3.21 | k141_1649_337 or k141_417_6 or k141_954_14 | -
NAabc | ATP [cytosol] + H2O [cytosol] + Sodium [extracellular space] -> ADP [cytosol] + H+ [cytosol] + Sodium [cytosol] + Phosphate [cytosol] | several | - | k141_1700_14 or k141_1840_114 | -
PHEabc | ATP [cytosol] + H2O [cytosol] + L-Phenylalanine [extracellular space] -> ADP [cytosol] + H+ [cytosol] + L-Phenylalanine [cytosol] + Phosphate [cytosol] | several | - | k141_1649_337 or k141_417_6 or k141_954_14 | -
SERabc: L-serine transport via ABC system | ATP [cytosol] + H2O [cytosol] + L-Serine [extracellular space] -> ADP [cytosol] + H+ [cytosol] + Phosphate [cytosol] + L-Serine [cytosol] | several | - | k141_1649_337 or k141_417_6 or k141_954_14 | -
THRabc: L-threonine transport via ABC system | ATP [cytosol] + H2O [cytosol] + L-Threonine [extracellular space] -> ADP [cytosol] + H+ [cytosol] + Phosphate [cytosol] + L-Threonine [cytosol] | several | - | k141_1047_48 or k141_1649_337 or k141_417_6 or k141_954_14 | -
TRPabc | ATP [cytosol] + H2O [cytosol] + L-Tryptophan [extracellular space] -> ADP [cytosol] + H+ [cytosol] + Phosphate [cytosol] + L-Tryptophan [cytosol] | several | - | k141_1649_337 or k141_417_6 or k141_954_14 | -
TYRabc | ATP [cytosol] + H2O [cytosol] + L-Tyrosine [extracellular space] -> ADP [cytosol] + H+ [cytosol] + Phosphate [cytosol] + L-Tyrosine [cytosol] | several | - | k141_1649_337 or k141_417_6 or k141_954_14 | -

Genes: k141_1649_319, k141_1649_337, k141_417_6, k141_954_14, k141_1700_14, k141_1840_114, k141_1047_48